Fatty acid biosynthesis in Hoylesella buccalis
Subsystem of 28127.0 (lanl/friendlyNets), a genome-scale metabolic model of Hoylesella buccalis. It holds 36 reactions and 12 genes.
The model file names no subsystems; reactions are grouped by the subsystem or pathway that their identifiers have in BiGG, VMH, KEGG or MetaCyc, so a group may be only a fragment of its pathway.

reaction | equation | compartment | EC | gene rule | PMID
(3R)-3-Hydroxybutanoyl-[acyl-carrier-protein] hydro-lyase | (R)-3-Hydroxyoctanoyl-[acyl-carrier protein] ⇌ (2E)-Octenoyl-[acp] + H2O | cytosol | 2.3.1.85, 2.3.1.86, 4.2.1.58 | UEA62585.1 | -
Octanoyl-[acyl-carrier protein]:malonyl-CoA C-acyltransferase(decarboxylating, oxoacyl- and enoyl-reducing) | NADH + H+ + (2E)-Octenoyl-[acp] → NAD + Octanoyl-ACP | cytosol | 1.3.1.9, 2.3.1.86 | UEA64166.1 | -
fatty-acyl-ACP hydrolase | Octanoyl-ACP + H2O → octanoate + H+ + ACP | cytosol | 3.1.2.-, 3.1.2.14 | UEA62294.1 | -
[Acyl-carrier-protein] acetyltransferase | hexadecanoyl-acp + CoA + H+ ⇌ Palmitoyl-CoA + ACP | cytosol | - | UEA63135.1 | -
Malonyl-CoA:[acyl-carrier-protein] S-malonyltransferase | Malonyl-CoA + H+ + ACP ⇌ CoA + Malonyl-acyl-carrierprotein- | cytosol | 2.3.1.39, 2.3.1.85, 2.3.1.86 | UEA63771.1 or UEA63135.1 | -
butyryl-[acyl-carrier protein]:malonyl-[acyl-carrier-protein] C-acyltransferase (decarboxylating) | Butyryl-ACP + Malonyl-acyl-carrierprotein- → 3-Oxohexanoyl-[acp] + CO2 + ACP | cytosol | 2.3.1.179, 2.3.1.180, 2.3.1.41 | UEA63770.1 | -
(3R)-3-Hydroxyhexanoyl-[acyl-carrier-protein]:NADP+ oxidoreductase | D-3-Hydroxyhexanoyl-[acp] + NADP ⇌ NADPH + 3-Oxohexanoyl-[acp] | cytosol | 1.1.1.100, 2.3.1.85, 2.3.1.86 | UEA62093.1 | -
acetyl-CoA:[acyl-carrier-protein] S-acetyltransferase | Acetyl-CoA + ACP ⇌ CoA + Acetyl-ACP | cytosol | 2.3.1.179, 2.3.1.180, 2.3.1.38 | UEA63771.1 | -
Acyl-[acyl-carrier-protein]:malonyl-[acyl-carrier-protein] C-acyltransferase (decarboxylating) | Acetyl-ACP + Malonyl-acyl-carrierprotein- → CO2 + Acetoacetyl-ACP + ACP | cytosol | 2.3.1.179, 2.3.1.180, 2.3.1.41 | UEA63770.1 | -
(3R)-3-Hydroxybutanoyl-[acyl-carrier protein]:NADP+ oxidoreductase | NADP + (R)-3-Hydroxybutanoyl-[acyl-carrier protein] ⇌ NADPH + Acetoacetyl-ACP | cytosol | 1.1.1.100, 2.3.1.85, 2.3.1.86 | UEA62093.1 | -
hexanoyl-[acyl-carrier protein]:malonyl-[acyl-carrier-protein] C-acyltransferase (decarboxylating) | Hexanoyl-ACP + H+ + Malonyl-acyl-carrierprotein- → 3-oxooctanoyl-acp + CO2 + ACP | cytosol | 2.3.1.179, 2.3.1.180, 2.3.1.41 | UEA63770.1 | -
(3R)-3-Hydroxyoctanoyl-[acyl-carrier-protein]:NADP+ oxidoreductase | NADP + (R)-3-Hydroxyoctanoyl-[acyl-carrier protein] ⇌ NADPH + H+ + 3-oxooctanoyl-acp | cytosol | 1.1.1.100, 2.3.1.85, 2.3.1.86 | UEA62093.1 | -
FabH | Acetyl-CoA + Malonyl-acyl-carrierprotein- → Acetoacetyl-ACP + CoA + CO2 | cytosol | 2.3.1.180 | UEA64025.1 | -
Decanoyl-[acyl-carrier protein]:malonyl-[acyl-carrier-protein] C-acyltransferase (decarboxylating) | Decanoyl-ACP + Malonyl-acyl-carrierprotein- → 3-oxododecanoyl-acp + CO2 + ACP | cytosol | 2.3.1.179, 2.3.1.180, 2.3.1.41 | UEA63770.1 | -
(3R)-3-Hydroxydodecanoyl-[acyl-carrier-protein]:NADP+ oxidoreductase | D-3-Hydroxydodecanoyl-[acp] + NADP ⇌ NADPH + 3-oxododecanoyl-acp | cytosol | 1.1.1.100, 2.3.1.85, 2.3.1.86 | UEA62093.1 | -
dodecanoyl-[acyl-carrier-protein]:malonyl-[acyl-carrier-protein] C-acyltransferase (decarboxylating) | Dodecanoyl-ACP + Malonyl-acyl-carrierprotein- → 3-oxotetradecanoyl-acp + CO2 + ACP | cytosol | 2.3.1.179, 2.3.1.180, 2.3.1.41 | UEA63770.1 | -
(3R)-3-Hydroxytetradecanoyl-[acyl-carrier-protein]:NADP+ oxidoreductase | NADP + HMA ⇌ NADPH + 3-oxotetradecanoyl-acp | cytosol | 1.1.1.100, 2.3.1.85, 2.3.1.86 | UEA62093.1 | -
Tetradecanoyl-[acyl-carrier protein]:malonyl-[acyl-carrier-protein] C-acyltransferase (decarboxylating) | Myristoyl-ACP + Malonyl-acyl-carrierprotein- → CO2 + 3-oxohexadecanoyl-acp + ACP | cytosol | 2.3.1.179, 2.3.1.180, 2.3.1.41 | UEA63770.1 | -
(3R)-3-Hydroxypalmitoyl-[acyl-carrier-protein]:NADP+ oxidoreductase | R-3-hydroxypalmitoyl-acyl-carrierprotein- + NADP ⇌ 3-oxohexadecanoyl-acp + NADPH | cytosol | 1.1.1.100, 2.3.1.85, 2.3.1.86 | UEA62093.1 | -
Octanoyl-[acyl-carrier protein]:malonyl-[acyl-carrier-protein] C-acyltransferase (decarboxylating) | Octanoyl-ACP + Malonyl-acyl-carrierprotein- → CO2 + 3-oxodecanoyl-acp + ACP | cytosol | 2.3.1.179, 2.3.1.180, 2.3.1.41 | UEA63770.1 | -
(3R)-3-Hydroxydecanoyl-[acyl-carrier-protein]:NADP+ oxidoreductase | (R)-3-Hydroxydecanoyl-[acyl-carrier protein] + NADP ⇌ 3-oxodecanoyl-acp + NADPH + H+ | cytosol | 1.1.1.100, 2.3.1.85, 2.3.1.86 | UEA62093.1 | -
(3R)-3-Hydroxybutanoyl-[acyl-carrier-protein] hydro-lyase | (R)-3-Hydroxybutanoyl-[acyl-carrier protein] ⇌ But-2-enoyl-[acyl-carrier protein] + H2O | cytosol | 4.2.1.58 | UEA62585.1 | -
Butyryl-[acyl-carrier protein]:malonyl-CoA C-acyltransferase(decarboxylating, oxoacyl- and enoyl-reducing) | NADH + 2 H+ + But-2-enoyl-[acyl-carrier protein] → NAD + Butyryl-ACP | cytosol | 1.3.1.9, 2.3.1.86 | UEA64166.1 | -
Decanoyl-[acyl-carrier protein]:malonyl-CoA C-acyltransferase(decarboxylating, oxoacyl- and enoyl-reducing) | (2E)-Decenoyl-[acp] + NADH + 2 H+ → NAD + Decanoyl-ACP | cytosol | 1.3.1.9, 2.3.1.86 | UEA64166.1 | -
fatty-acyl-ACP hydrolase | H2O + Decanoyl-ACP → Decanoate + H+ + ACP | cytosol | 3.1.2.-, 3.1.2.14 | UEA62294.1 | -
(3R)-3-Hydroxybutanoyl-[acyl-carrier-protein] hydro-lyase | D-3-Hydroxyhexanoyl-[acp] ⇌ (2E)-Hexenoyl-[acp] + H2O | cytosol | 2.3.1.85, 2.3.1.86, 4.2.1.58 | UEA62585.1 | -
Hexanoyl-[acyl-carrier protein]:malonyl-CoA C-acyltransferase(decarboxylating, oxoacyl- and enoyl-reducing) | NADH + H+ + (2E)-Hexenoyl-[acp] → NAD + Hexanoyl-ACP | cytosol | 1.3.1.9, 2.3.1.86 | UEA64166.1 | -
(3R)-3-Hydroxybutanoyl-[acyl-carrier-protein] hydro-lyase | D-3-Hydroxydodecanoyl-[acp] ⇌ H2O + (2E)-Dodecenoyl-[acp] | cytosol | 2.3.1.85, 2.3.1.86, 4.2.1.58 | UEA62585.1 | -
Dodecanoyl-[acyl-carrier protein]:malonyl-CoA C-acyltransferase(decarboxylating, oxoacyl- and enoyl-reducing) | (2E)-Dodecenoyl-[acp] + NADH + 2 H+ → Dodecanoyl-ACP + NAD | cytosol | 1.3.1.9, 2.3.1.86 | UEA64166.1 | -
Dodecanoyl-[acyl-carrier-protein] hydrolase | H2O + Dodecanoyl-ACP → ddca + H+ + ACP | cytosol | 3.1.2.14, 3.1.2.21 | UEA62294.1 | -
Acetyl-CoA:carbon-dioxide ligase (ADP-forming) | ATP + Acetyl-CoA + H2CO3 → ADP + Phosphate + H+ + Malonyl-CoA | cytosol | 6.4.1.2 | UEA63351.1 or UEA62497.1 | -
Tetradecanoyl-[acyl-carrier protein]:malonyl-CoA C-acyltransferase(decarboxylating, oxoacyl- and enoyl-reducing) | (2E)-Tetradecenoyl-[acp] + NADH + 2 H+ → NAD + Myristoyl-ACP | cytosol | 1.3.1.9, 2.3.1.86 | UEA64166.1 | -
(3R)-3-Hydroxypalmitoyl-[acyl-carrier-protein] hydro-lyase | R-3-hydroxypalmitoyl-acyl-carrierprotein- ⇌ H2O + (2E)-Hexadecenoyl-[acp] | cytosol | 2.3.1.85, 2.3.1.86, 4.2.1.61 | UEA62585.1 | -
Hexadecanoyl-[acyl-carrier protein]:malonyl-CoA C-acyltransferase(decarboxylating, oxoacyl- and enoyl-reducing) | (2E)-Hexadecenoyl-[acp] + NADH + H+ → NAD + hexadecanoyl-acp | cytosol | 1.3.1.9, 2.3.1.86 | UEA64166.1 | -
Oleoyl-[acyl-carrier-protein] hydrolase | H2O + hexadecanoyl-acp → Palmitate + ACP | cytosol | 2.3.1.85, 3.1.2.14 | UEA62294.1 | -
Palmitate:CoA ligase (AMP-forming) | ATP + CoA + Palmitate → PPi + AMP + H+ + Palmitoyl-CoA | cytosol | 6.2.1.3 | UEA61861.1 or UEA62644.1 | -